One subsystem of iLca12A_640 (Fxe/biomodels), a genome-scale metabolic model of an organism or community that the file does not name: 3 reactions and 5 genes.

1. L-Leucine-ABC transport, EC 3.6.3.22
   H2O [cytoplasm] + ATP [cytoplasm] + L-Leucine [extracellular] => ADP [cytoplasm] + Phosphate [cytoplasm] + H+ [cytoplasm] + L-Leucine [cytoplasm]
   Genes: peg2655 and peg2656 and peg2657 and peg2658 and peg2659

2. L-Valine-ABC transport, EC 3.6.3.22
   H2O [cytoplasm] + ATP [cytoplasm] + L-Valine [extracellular] => ADP [cytoplasm] + Phosphate [cytoplasm] + H+ [cytoplasm] + L-Valine [cytoplasm]
   Genes: peg2655 and peg2656 and peg2657 and peg2658 and peg2659

3. L-Isoleucine-ABC transport, EC 3.6.3.22
   H2O [cytoplasm] + ATP [cytoplasm] + L-Isoleucine [extracellular] => ADP [cytoplasm] + Phosphate [cytoplasm] + H+ [cytoplasm] + L-Isoleucine [cytoplasm]
   Genes: peg2655 and peg2656 and peg2657 and peg2658 and peg2659

Genes: peg2655, peg2656, peg2657, peg2658, peg2659

Subsystem: ABC transporter branched-chain amino acid (TC 3.A.1.4.1)